E. coli iJR904 (bioasp/meneco-pp): Glutamate metabolism
Organism: an organism or community that the file does not name
5 reactions.
The model file names no subsystems; reactions are grouped by the subsystem or pathway that their identifiers have in BiGG, VMH, KEGG or MetaCyc, so a group may be only a fragment of its pathway.

1. Glutaminase (GLUNpp), EC 1.4.1.13, 1.4.7.1, 3.5.1.2
   gln-L + H2O → Ammonium + glu-L  (periplasm)

2. Glutamine synthetase (GLNS), EC 6.3.1.2
   ATP C10H12N5O13P3 + glu-L + Ammonium → ADP C10H12N5O10P2 + H+ + Phosphate + gln-L  (cytosol)

3. Glutaminase (GLUN), EC 1.4.1.13, 1.4.7.1, 3.5.1.2
   gln-L + H2O → glu-L + Ammonium  (cytosol)

4. Glutamate Decarboxylase (GLUDC), EC 4.1.1.15
   glu-L + H+ → CO2 + 4-Aminobutanoate  (cytosol)

5. Glutamate synthase (NADPH) (GLUSy), EC 1.4.1.13
   2-Oxoglutarate + gln-L + H+ + NADPH → NADP+ + 2 glu-L  (cytosol)